Methane metabolism - Streptomyces sp. SirexAA-E
KEGG pathway ssx00680
Organism: Streptomyces sp. SirexAA-E (Prokaryotes > Bacteria > Actinomycetota > Streptomyces)
Genes are placed on KEGG's reference pathway by orthology. The organism may not use every step.
Only part of this genome's gene assignments is listed here.
Class: Metabolism > Energy metabolism

[Serine biosynthesis, glycerate-3P => serine (module M00020, complete in this genome)]
(1) 3-Phospho-D-glycerate => 3-Phosphonooxypyruvate. 3-Phospho-D-glycerate + NAD+ <=> 3-Phosphonooxypyruvate + NADH + H+ (R01513, EC 1.1.1.95). Catalysed by D-3-phosphoglycerate dehydrogenase / 2-oxoglutarate reductase: SACTE_4715.
(2) 3-Phosphonooxypyruvate => O-Phospho-L-serine. O-Phospho-L-serine + 2-Oxoglutarate <=> 3-Phosphonooxypyruvate + L-Glutamate (R04173, EC 2.6.1.52). Catalysed by phosphoserine aminotransferase: SACTE_3803.
(3) O-Phospho-L-serine => L-Serine. O-Phospho-L-serine + H2O <=> L-Serine + Orthophosphate (R00582, EC 3.1.3.3). Catalysed by phosphoserine phosphatase: SACTE_1232.

[F420 biosynthesis, archaea (module M00378, partly present)]
(1) 5-Amino-6-(1-D-ribitylamino)uracil => 5-Amino-5-(4-hydroxybenzyl)-6-(D-ribitylimino)-5,6-dihydrouracil. 5-Amino-6-(1-D-ribitylamino)uracil + L-Tyrosine + S-Adenosyl-L-methionine <=> 5-Amino-5-(4-hydroxybenzyl)-6-(D-ribitylimino)-5,6-dihydrouracil + Iminoglycine + L-Methionine + 5'-Deoxyadenosine (R12161, EC 2.5.1.147). Catalysed by FO synthase: SACTE_2687.
(2) 5-Amino-5-(4-hydroxybenzyl)-6-(D-ribitylimino)-5,6-dihydrouracil => 7,8-Didemethyl-8-hydroxy-5-deazariboflavin. 5-Amino-5-(4-hydroxybenzyl)-6-(D-ribitylimino)-5,6-dihydrouracil + S-Adenosyl-L-methionine <=> 7,8-Didemethyl-8-hydroxy-5-deazariboflavin + Ammonia + L-Methionine + 5'-Deoxyadenosine (R12162, EC 4.3.1.32). Catalysed by FO synthase: SACTE_2687.
(3) New starting compound: (2S)-2-Phospholactate => (2S)-Lactyl-2-diphospho-5'-guanosine. (2S)-2-Phospholactate + GTP <=> (2S)-Lactyl-2-diphospho-5'-guanosine + Diphosphate (R09397, EC 2.7.7.68). Catalysed by 2-phospho-L-lactate/phosphoenolpyruvate guanylyltransferase: SACTE_4777.
(4) (2S)-Lactyl-2-diphospho-5'-guanosine + 7,8-Didemethyl-8-hydroxy-5-deazariboflavin => Coenzyme F420-0. 7,8-Didemethyl-8-hydroxy-5-deazariboflavin + (2S)-Lactyl-2-diphospho-5'-guanosine <=> Coenzyme F420-0 + GMP (R09398, EC 2.7.8.28). Catalysed by LPPG:FO 2-phospho-L-lactate transferase: SACTE_2502.
(5) Coenzyme F420-0 => Coenzyme F420-1. Coenzyme F420-0 + GTP + L-Glutamate <=> Coenzyme F420-1 + GDP + Orthophosphate (R09399, EC 6.3.2.31). Catalysed by dehydro coenzyme F420 reductase / coenzyme F420-0:L-glutamate ligase / coenzyme F420-1:gamma-L-glutamate ligase: SACTE_2503.
(6) Coenzyme F420-1 => Coenzyme F420. Coenzyme F420-1 + GTP + L-Glutamate <=> Coenzyme F420 + GDP + Orthophosphate (R09400, EC 6.3.2.34). Catalysed by dehydro coenzyme F420 reductase / coenzyme F420-0:L-glutamate ligase / coenzyme F420-1:gamma-L-glutamate ligase: SACTE_2503.

[Formaldehyde assimilation, ribulose monophosphate pathway (module M00345, partly present)]
(1) D-Ribulose 5-phosphate + Formaldehyde => D-arabino-Hex-3-ulose 6-phosphate. Reaction R05338.
(2) D-arabino-Hex-3-ulose 6-phosphate => D-Fructose 6-phosphate. Reaction R05339.
(3) D-Fructose 6-phosphate => D-Fructose 1,6-bisphosphate. ATP + D-Fructose 6-phosphate <=> ADP + D-Fructose 1,6-bisphosphate (R00756, EC 2.7.1.11). Catalysed by ATP-dependent phosphofructokinase / diphosphate-dependent phosphofructokinase: SACTE_0622, SACTE_4618.
(4) D-Fructose 1,6-bisphosphate <=> D-Glyceraldehyde 3-phosphate. D-Fructose 1,6-bisphosphate <=> Glycerone phosphate + D-Glyceraldehyde 3-phosphate (R01068, EC 4.1.2.13). Catalysed by fructose-bisphosphate aldolase, class II: SACTE_2360, SACTE_3078.

[Further reactions]
* Glycine => L-Serine. 5,10-Methylenetetrahydrofolate + Glycine + H2O <=> Tetrahydrofolate + L-Serine (R00945, EC 2.1.2.1). Catalysed by glycine hydroxymethyltransferase: SACTE_4538, SACTE_4559, SACTE_4669.
* 2-Phospho-D-glycerate <=> Phosphoenolpyruvate. 2-Phospho-D-glycerate <=> Phosphoenolpyruvate + H2O (R00658, EC 4.2.1.11). Catalysed by enolase 1/2/3: SACTE_2556.
* Phosphoenolpyruvate => Oxaloacetate. Orthophosphate + Oxaloacetate <=> H2O + Phosphoenolpyruvate + CO2 (R00345, EC 4.1.1.31). Catalysed by phosphoenolpyruvate carboxylase: SACTE_2589.
* Oxaloacetate => (S)-Malate. (S)-Malate + NAD+ <=> Oxaloacetate + NADH + H+ (R00342, EC 1.1.1.37). Catalysed by malate dehydrogenase: SACTE_4083.
* 5,10-Methylenetetrahydromethanopterin => 5-Methyl-5,6,7,8-tetrahydromethanopterin. 5,10-Methylenetetrahydromethanopterin + Reduced coenzyme F420 <=> 5-Methyl-5,6,7,8-tetrahydromethanopterin + Coenzyme F420 (R04464, EC 1.5.98.2). Catalysed by 5,10-methylenetetrahydromethanopterin reductase: SACTE_5139.
* Acetate <=> Acetyl phosphate. ATP + Acetate <=> ADP + Acetyl phosphate (R00315, EC 2.7.2.1). Catalysed by acetate kinase: SACTE_4616.
* Acetyl phosphate <=> Acetyl-CoA. Acetyl-CoA + Orthophosphate <=> CoA + Acetyl phosphate (R00230, EC 2.3.1.8). Catalysed by phosphate acetyltransferase: SACTE_4617.
* Acetate <=> Acetyl-CoA. ATP + Acetate + CoA <=> AMP + Diphosphate + Acetyl-CoA (R00235, EC 6.2.1.1). Catalysed by acetyl-CoA synthetase: SACTE_3012, SACTE_5438, SACTE_5651.
* (2R)-3-Sulfolactate => 3-Sulfopyruvate. (2R)-3-Sulfolactate + NAD+ <=> 3-Sulfopyruvate + NADH + H+ (R07136, EC 1.1.1.37). Catalysed by malate dehydrogenase: SACTE_4083.
* D-Fructose 1,6-bisphosphate => D-Fructose 6-phosphate. D-Fructose 1,6-bisphosphate + H2O <=> D-Fructose 6-phosphate + Orthophosphate (R00762, EC 3.1.3.11). Catalysed by fructose-1,6-bisphosphatase II: SACTE_4298.
* L-Serine => 5,10-Methylenetetrahydromethanopterin. L-Serine + 5,6,7,8-Tetrahydromethanopterin <=> 5,10-Methylenetetrahydromethanopterin + Glycine + H2O (R09099, EC 2.1.2.1). Catalysed by glycine hydroxymethyltransferase: SACTE_4538, SACTE_4559, SACTE_4669.
* 2-Phospho-D-glycerate <=> 3-Phospho-D-glycerate (R01518, EC 5.4.2.11). Catalysed by 2,3-bisphosphoglycerate-dependent phosphoglycerate mutase: SACTE_3666.
* Phosphoenolpyruvate => Enolpyruvoyl-2-diphospho-5'-guanosine. Phosphoenolpyruvate + GTP <=> Enolpyruvoyl-2-diphospho-5'-guanosine + Diphosphate (R12646, EC 2.7.7.105). Catalysed by 2-phospho-L-lactate/phosphoenolpyruvate guanylyltransferase: SACTE_4777.
* Enolpyruvoyl-2-diphospho-5'-guanosine + 7,8-Didemethyl-8-hydroxy-5-deazariboflavin => Dehydro coenzyme F420-0. Enolpyruvoyl-2-diphospho-5'-guanosine + 7,8-Didemethyl-8-hydroxy-5-deazariboflavin <=> GMP + Dehydro coenzyme F420-0 (R12648, EC 2.7.8.28). Catalysed by LPPG:FO 2-phospho-L-lactate transferase: SACTE_2502.
* Dehydro coenzyme F420-0 => Coenzyme F420-0. Coenzyme F420-0 + FMN <=> Dehydro coenzyme F420-0 + Reduced FMN (R12720, EC 1.3.8.17). Catalysed by dehydro coenzyme F420 reductase / coenzyme F420-0:L-glutamate ligase / coenzyme F420-1:gamma-L-glutamate ligase: SACTE_2503.
* Formate => CO2. Formate + NAD+ <=> H+ + CO2 + NADH (R00519, EC 1.17.1.9). Catalysed by formate dehydrogenase major subunit: SACTE_0283; formate dehydrogenase iron-sulfur subunit: SACTE_0282.
* Formaldehyde => Formate. Formaldehyde + NAD+ + H2O <=> Formate + NADH + H+ (R00604, EC 1.2.1.46). Catalysed by glutathione-independent formaldehyde dehydrogenase: SACTE_0846.
* S-(Hydroxymethyl)glutathione => S-Formylglutathione. S-(Hydroxymethyl)glutathione + NAD+ <=> S-Formylglutathione + NADH + H+ (R06983, EC 1.1.1.284). Catalysed by S-(hydroxymethyl)glutathione dehydrogenase / alcohol dehydrogenase: SACTE_1148.

[Modules complete in this genome]
* Serine biosynthesis, glycerate-3P => serine (M00020)
